KBase model GCF_000017045.1: Transport, extracellular
Organism: Clostridium botulinum A str. Hall
4 reactions and 3 genes.
The model file names no subsystems; reactions are grouped by the subsystem or pathway that their identifiers have in BiGG, VMH, KEGG or MetaCyc, so a group may be only a fragment of its pathway.

reaction | equation | compartment | EC | gene rule | PMID
L-lactate reversible transport via proton symport | H+ [extracellular space] + L-Lactate [extracellular space] ⇌ H+ [cytosol] + L-Lactate [cytosol] | several | - | CLC_1058 | -
L-lysine reversible transport via proton symport | L-Lysine [extracellular space] + H+ [extracellular space] ⇌ L-Lysine [cytosol] + H+ [cytosol] | several | - | CLC_0308 | -
phosphate transport in/out via three Na+ symporter | Phosphate [extracellular space] + 3 Na+ [extracellular space] ⇌ Phosphate [cytosol] + 3 Na+ [cytosol] | several | 2.A.58.-.- | CLC_3388 | -
calcium transport in/out via proton antiporter | Ca2+ [extracellular space] + H+ [cytosol] → Ca2+ [cytosol] + H+ [extracellular space] | several | 2.A.19.-.- | - | -

Genes: CLC_1058, CLC_0308, CLC_3388